One subsystem of ecYeastGEM_Osm (SysBioChalmers/workshops), a genome-scale metabolic model of Saccharomyces cerevisiae S288C: 400 reactions and 22 genes (part 1 of 3).

- 4-diphospho-1D-myo-inositol pentakisphosphate + ATP + 2 H+ + 0.0092593 prot_Q12494 → 4,5-bis(diphospho)-1D-myo-inositol tetrakisphosphate + ADP + H2O in the cytoplasm. 4PP-IP5 pyrophosphorylation to 4,5-PP2-IP4 (No1), encoded by KCS1 [YDR017C].
- ATP + H+ + myo-inositol hexakisphosphate + 0.0092593 prot_Q12494 → 5-diphospho-1D-myo-inositol pentakisphosphate + ADP in the cytoplasm. 5-diphosphoinositol-1,2,3,4,6-pentakisphosphate synthase (No1), encoded by KCS1 [YDR017C].
- 6-diphospho-1D-myo-inositol pentakisphosphate + ATP + 2 H+ + 0.0092593 prot_Q12494 → 5,6-bis(diphospho)-1D-myo-inositol tetrakisphosphate + ADP + H2O in the cytoplasm. 6PP-IP5 pyrophosphorylation to 5,6-PP2-IP4 (No1), encoded by KCS1 [YDR017C].
- ATP + 5 H+ + myo-inositol 1,3,4,5,6-pentakisphosphate + 2 phosphate + 0.0092593 prot_Q12494 → 5,6-bis(diphospho)-1D-myo-inositol tetrakisphosphate + ADP + 2 H2O in the cytoplasm. diphosphoinositol-1,3,4,6-tetrakisphosphate synthase (No1), encoded by KCS1 [YDR017C].
- 1D-myo-inositol 1-phosphate + H2O → pmet_r_0757 in the cytoplasm. myo-inositol 1-phosphatase (arm), encoded by INM2 [YDR287W] or INM1 [YHR046C].
- pmet_r_0757 + 0.0005787 prot_Q05533 → myo-inositol + phosphate in the cytoplasm. myo-inositol 1-phosphatase (No1), encoded by INM2 [YDR287W].
- pmet_r_0757 + 0.0005787 prot_P38710 → myo-inositol + phosphate in the cytoplasm. myo-inositol 1-phosphatase (No2), encoded by INM1 [YHR046C].
- 1-phosphatidyl-1D-myo-inositol (1-16:0, 2-16:1) [vacuolar membrane] + ATP [vacuolar membrane] + 0.00010028 prot_P42951 [cytoplasm] → H+ [vacuolar membrane] + ADP [vacuolar membrane] + 1-phosphatidyl-1D-myo-inositol 4-phosphate (1-16:0, 2-16:1) [vacuolar membrane]. phosphatidylinositol 4-kinase (1-16:0, 2-16:1), vacuolar membrane (No1), encoded by LSB6 [YJL100W].
- ATP [vacuolar membrane] + 1-phosphatidyl-1D-myo-inositol (1-16:1, 2-16:1) [vacuolar membrane] + 0.00010028 prot_P42951 [cytoplasm] → H+ [vacuolar membrane] + ADP [vacuolar membrane] + 1-phosphatidyl-1D-myo-inositol 4-phosphate (1-16:1, 2-16:1) [vacuolar membrane]. phosphatidylinositol 4-kinase (1-16:1, 2-16:1), vacuolar membrane (No1), encoded by LSB6 [YJL100W].
- ATP [vacuolar membrane] + 1-phosphatidyl-1D-myo-inositol (1-18:0, 2-16:1) [vacuolar membrane] + 0.00010028 prot_P42951 [cytoplasm] → H+ [vacuolar membrane] + ADP [vacuolar membrane] + 1-phosphatidyl-1D-myo-inositol 4-phosphate (1-18:0, 2-16:1) [vacuolar membrane]. phosphatidylinositol 4-kinase (1-18:0, 2-16:1), vacuolar membrane (No1), encoded by LSB6 [YJL100W].
- ATP [vacuolar membrane] + 1-phosphatidyl-1D-myo-inositol (1-18:1, 2-16:1) [vacuolar membrane] + 0.00010028 prot_P42951 [cytoplasm] → H+ [vacuolar membrane] + ADP [vacuolar membrane] + 1-phosphatidyl-1D-myo-inositol 4-phosphate (1-18:1, 2-16:1) [vacuolar membrane]. phosphatidylinositol 4-kinase (1-18:1, 2-16:1), vacuolar membrane (No1), encoded by LSB6 [YJL100W].
- ATP [vacuolar membrane] + 1-phosphatidyl-1D-myo-inositol (1-16:0, 2-18:1) [vacuolar membrane] + 0.00010028 prot_P42951 [cytoplasm] → H+ [vacuolar membrane] + ADP [vacuolar membrane] + 1-phosphatidyl-1D-myo-inositol 4-phosphate (1-16:0, 2-18:1) [vacuolar membrane]. phosphatidylinositol 4-kinase (1-16:0, 2-18:1), vacuolar membrane (No1), encoded by LSB6 [YJL100W].
- ATP [vacuolar membrane] + 1-phosphatidyl-1D-myo-inositol (1-16:1, 2-18:1) [vacuolar membrane] + 0.00010028 prot_P42951 [cytoplasm] → H+ [vacuolar membrane] + ADP [vacuolar membrane] + 1-phosphatidyl-1D-myo-inositol 4-phosphate (1-16:1, 2-18:1) [vacuolar membrane]. phosphatidylinositol 4-kinase (1-16:1, 2-18:1), vacuolar membrane (No1), encoded by LSB6 [YJL100W].
- ATP [vacuolar membrane] + 1-phosphatidyl-1D-myo-inositol (1-18:0, 2-18:1) [vacuolar membrane] + 0.00010028 prot_P42951 [cytoplasm] → H+ [vacuolar membrane] + ADP [vacuolar membrane] + 1-phosphatidyl-1D-myo-inositol 4-phosphate (1-18:0, 2-18:1) [vacuolar membrane]. phosphatidylinositol 4-kinase (1-18:0, 2-18:1), vacuolar membrane (No1), encoded by LSB6 [YJL100W].
- ATP [vacuolar membrane] + 1-phosphatidyl-1D-myo-inositol (1-18:1, 2-18:1) [vacuolar membrane] + 0.00010028 prot_P42951 [cytoplasm] → H+ [vacuolar membrane] + ADP [vacuolar membrane] + 1-phosphatidyl-1D-myo-inositol 4-phosphate (1-18:1, 2-18:1) [vacuolar membrane]. phosphatidylinositol 4-kinase (1-18:1, 2-18:1), vacuolar membrane (No1), encoded by LSB6 [YJL100W].
- ATP [nucleus] + 1-phosphatidyl-1D-myo-inositol (1-16:0, 2-16:1) [nucleus] + 0.00010028 prot_P39104 [cytoplasm] → ADP [nucleus] + H+ [nucleus] + 1-phosphatidyl-1D-myo-inositol 4-phosphate (1-16:0, 2-16:1) [nucleus]. phosphatidylinositol 4-kinase (1-16:0, 2-16:1), nucleus (No1), encoded by PIK1 [YNL267W].
- ATP [nucleus] + 1-phosphatidyl-1D-myo-inositol 4-phosphate (1-16:0, 2-16:1) [nucleus] + 0.00015525 prot_P38994 [cytoplasm] → ADP [nucleus] + H+ [nucleus] + 1-phosphatidyl-1D-myo-inositol 4,5-bisphosphate (1-16:0, 2-16:1) [nucleus]. PI 4-P 5-kinase (1-16:0, 2-16:1), nucleus (No1), encoded by MSS4 [YDR208W].
- H2O [nucleus] + 1-phosphatidyl-1D-myo-inositol 4,5-bisphosphate (1-16:0, 2-16:1) [nucleus] + 3.2023e-07 prot_P32383 [cytoplasm] → 1D-myo-inositol 1,4,5-trisphosphate [nucleus] + H+ [nucleus] + diglyceride (1-16:0, 2-16:1) [nucleus]. PI 4,5-P2 phospholipase C (1-16:0, 2-16:1), nucleus (No1), encoded by PLC1 [YPL268W].
- 1D-myo-inositol 1,4,5-trisphosphate [nucleus] + ATP [nucleus] + H+ [nucleus] + 2.3125e-05 prot_P07250 [cytoplasm] → 1D-myo-inositol 1,4,5,6-tetrakisphosphate [nucleus] + ADP [nucleus]. inositol-1,4,5-triphosphate 6-kinase, nucleus (No1), encoded by ARG82 [YDR173C].
- 1D-myo-inositol 1,4,5,6-tetrakisphosphate [nucleus] + ATP [nucleus] + H+ [nucleus] + 2.3125e-05 prot_P07250 [cytoplasm] → ADP [nucleus] + myo-inositol 1,3,4,5,6-pentakisphosphate [nucleus]. inositol-1,4,5,6- tetrakisphosphate 3-kinase, nucleus (No1), encoded by ARG82 [YDR173C].
- ATP [nucleus] + H+ [nucleus] + myo-inositol 1,3,4,5,6-pentakisphosphate [nucleus] + 0.00037844 prot_Q06667 [cytoplasm] → ADP [nucleus] + myo-inositol hexakisphosphate [nucleus]. inositol-1,3,4,5,6-pentakisphosphate 2-kinase (No1), encoded by IPK1 [YDR315C].
- 1D-myo-inositol 1,4,5-trisphosphate [nucleus] + ATP [nucleus] + H+ [nucleus] + 2.3125e-05 prot_P07250 [cytoplasm] → 1D-myo-inositol 1,3,4,5-tetrakisphosphate [nucleus] + ADP [nucleus]. inositol-1,4,5-trisphosphate 3-kinase, nucleus (No1), encoded by ARG82 [YDR173C].
- 1D-myo-inositol 1,3,4,5-tetrakisphosphate [nucleus] + ATP [nucleus] + H+ [nucleus] + 2.3125e-05 prot_P07250 [cytoplasm] → ADP [nucleus] + myo-inositol 1,3,4,5,6-pentakisphosphate [nucleus]. inositol-1,3,4,5-triphosphate 6-kinase, nucleus (No1), encoded by ARG82 [YDR173C].
- ATP [nucleus] + 1-phosphatidyl-1D-myo-inositol (1-16:1, 2-16:1) [nucleus] + 0.00010028 prot_P39104 [cytoplasm] → ADP [nucleus] + H+ [nucleus] + 1-phosphatidyl-1D-myo-inositol 4-phosphate (1-16:1, 2-16:1) [nucleus]. phosphatidylinositol 4-kinase (1-16:1, 2-16:1), nucleus (No1), encoded by PIK1 [YNL267W].
- ATP [nucleus] + 1-phosphatidyl-1D-myo-inositol 4-phosphate (1-16:1, 2-16:1) [nucleus] + 0.00015525 prot_P38994 [cytoplasm] → ADP [nucleus] + H+ [nucleus] + 1-phosphatidyl-1D-myo-inositol 4,5-bisphosphate (1-16:1, 2-16:1) [nucleus]. PI 4-P 5-kinase (1-16:1, 2-16:1), nucleus (No1), encoded by MSS4 [YDR208W].
- H2O [nucleus] + 1-phosphatidyl-1D-myo-inositol 4,5-bisphosphate (1-16:1, 2-16:1) [nucleus] + 3.2023e-07 prot_P32383 [cytoplasm] → 1D-myo-inositol 1,4,5-trisphosphate [nucleus] + H+ [nucleus] + diglyceride (1-16:1, 2-16:1) [nucleus]. PI 4,5-P2 phospholipase C (1-16:1, 2-16:1), nucleus (No1), encoded by PLC1 [YPL268W].
- ATP [nucleus] + 1-phosphatidyl-1D-myo-inositol (1-18:0, 2-16:1) [nucleus] + 0.00010028 prot_P39104 [cytoplasm] → ADP [nucleus] + H+ [nucleus] + 1-phosphatidyl-1D-myo-inositol 4-phosphate (1-18:0, 2-16:1) [nucleus]. phosphatidylinositol 4-kinase (1-18:0, 2-16:1), nucleus (No1), encoded by PIK1 [YNL267W].
- ATP [nucleus] + 1-phosphatidyl-1D-myo-inositol 4-phosphate (1-18:0, 2-16:1) [nucleus] + 0.00015525 prot_P38994 [cytoplasm] → ADP [nucleus] + H+ [nucleus] + 1-phosphatidyl-1D-myo-inositol 4,5-bisphosphate (1-18:0, 2-16:1) [nucleus]. PI 4-P 5-kinase (1-18:0, 2-16:1), nucleus (No1), encoded by MSS4 [YDR208W].
- H2O [nucleus] + 1-phosphatidyl-1D-myo-inositol 4,5-bisphosphate (1-18:0, 2-16:1) [nucleus] + 3.2023e-07 prot_P32383 [cytoplasm] → 1D-myo-inositol 1,4,5-trisphosphate [nucleus] + H+ [nucleus] + diglyceride (1-18:0, 2-16:1) [nucleus]. PI 4,5-P2 phospholipase C (1-18:0, 2-16:1), nucleus (No1), encoded by PLC1 [YPL268W].
- ATP [nucleus] + 1-phosphatidyl-1D-myo-inositol (1-18:1, 2-16:1) [nucleus] + 0.00010028 prot_P39104 [cytoplasm] → ADP [nucleus] + H+ [nucleus] + 1-phosphatidyl-1D-myo-inositol 4-phosphate (1-18:1, 2-16:1) [nucleus]. phosphatidylinositol 4-kinase (1-18:1, 2-16:1), nucleus (No1), encoded by PIK1 [YNL267W].
- ATP [nucleus] + 1-phosphatidyl-1D-myo-inositol 4-phosphate (1-18:1, 2-16:1) [nucleus] + 0.00015525 prot_P38994 [cytoplasm] → ADP [nucleus] + H+ [nucleus] + 1-phosphatidyl-1D-myo-inositol 4,5-bisphosphate (1-18:1, 2-16:1) [nucleus]. PI 4-P 5-kinase (1-18:1, 2-16:1), nucleus (No1), encoded by MSS4 [YDR208W].
- H2O [nucleus] + 1-phosphatidyl-1D-myo-inositol 4,5-bisphosphate (1-18:1, 2-16:1) [nucleus] + 3.2023e-07 prot_P32383 [cytoplasm] → 1D-myo-inositol 1,4,5-trisphosphate [nucleus] + H+ [nucleus] + diglyceride (1-18:1, 2-16:1) [nucleus]. PI 4,5-P2 phospholipase C (1-18:1, 2-16:1), nucleus (No1), encoded by PLC1 [YPL268W].
- ATP [nucleus] + 1-phosphatidyl-1D-myo-inositol (1-16:0, 2-18:1) [nucleus] + 0.00010028 prot_P39104 [cytoplasm] → ADP [nucleus] + H+ [nucleus] + 1-phosphatidyl-1D-myo-inositol 4-phosphate (1-16:0, 2-18:1) [nucleus]. phosphatidylinositol 4-kinase (1-16:0, 2-18:1), nucleus (No1), encoded by PIK1 [YNL267W].
- ATP [nucleus] + 1-phosphatidyl-1D-myo-inositol 4-phosphate (1-16:0, 2-18:1) [nucleus] + 0.00015525 prot_P38994 [cytoplasm] → ADP [nucleus] + H+ [nucleus] + 1-phosphatidyl-1D-myo-inositol 4,5-bisphosphate (1-16:0, 2-18:1) [nucleus]. PI 4-P 5-kinase (1-16:0, 2-18:1), nucleus (No1), encoded by MSS4 [YDR208W].
- H2O [nucleus] + 1-phosphatidyl-1D-myo-inositol 4,5-bisphosphate (1-16:0, 2-18:1) [nucleus] + 3.2023e-07 prot_P32383 [cytoplasm] → 1D-myo-inositol 1,4,5-trisphosphate [nucleus] + H+ [nucleus] + diglyceride (1-16:0, 2-18:1) [nucleus]. PI 4,5-P2 phospholipase C (1-16:0, 2-18:1), nucleus (No1), encoded by PLC1 [YPL268W].
- ATP [nucleus] + 1-phosphatidyl-1D-myo-inositol (1-16:1, 2-18:1) [nucleus] + 0.00010028 prot_P39104 [cytoplasm] → ADP [nucleus] + H+ [nucleus] + 1-phosphatidyl-1D-myo-inositol 4-phosphate (1-16:1, 2-18:1) [nucleus]. phosphatidylinositol 4-kinase (1-16:1, 2-18:1), nucleus (No1), encoded by PIK1 [YNL267W].
- ATP [nucleus] + 1-phosphatidyl-1D-myo-inositol 4-phosphate (1-16:1, 2-18:1) [nucleus] + 0.00015525 prot_P38994 [cytoplasm] → ADP [nucleus] + H+ [nucleus] + 1-phosphatidyl-1D-myo-inositol 4,5-bisphosphate (1-16:1, 2-18:1) [nucleus]. PI 4-P 5-kinase (1-16:1, 2-18:1), nucleus (No1), encoded by MSS4 [YDR208W].
- H2O [nucleus] + 1-phosphatidyl-1D-myo-inositol 4,5-bisphosphate (1-16:1, 2-18:1) [nucleus] + 3.2023e-07 prot_P32383 [cytoplasm] → 1D-myo-inositol 1,4,5-trisphosphate [nucleus] + H+ [nucleus] + diglyceride (1-16:1, 2-18:1) [nucleus]. PI 4,5-P2 phospholipase C (1-16:1, 2-18:1), nucleus (No1), encoded by PLC1 [YPL268W].
- ATP [nucleus] + 1-phosphatidyl-1D-myo-inositol (1-18:0, 2-18:1) [nucleus] + 0.00010028 prot_P39104 [cytoplasm] → ADP [nucleus] + H+ [nucleus] + 1-phosphatidyl-1D-myo-inositol 4-phosphate (1-18:0, 2-18:1) [nucleus]. phosphatidylinositol 4-kinase (1-18:0, 2-18:1), nucleus (No1), encoded by PIK1 [YNL267W].
- ATP [nucleus] + 1-phosphatidyl-1D-myo-inositol 4-phosphate (1-18:0, 2-18:1) [nucleus] + 0.00015525 prot_P38994 [cytoplasm] → ADP [nucleus] + H+ [nucleus] + 1-phosphatidyl-1D-myo-inositol 4,5-bisphosphate (1-18:0, 2-18:1) [nucleus]. PI 4-P 5-kinase (1-18:0, 2-18:1), nucleus (No1), encoded by MSS4 [YDR208W].
- H2O [nucleus] + 1-phosphatidyl-1D-myo-inositol 4,5-bisphosphate (1-18:0, 2-18:1) [nucleus] + 3.2023e-07 prot_P32383 [cytoplasm] → 1D-myo-inositol 1,4,5-trisphosphate [nucleus] + H+ [nucleus] + diglyceride (1-18:0, 2-18:1) [nucleus]. PI 4,5-P2 phospholipase C (1-18:0, 2-18:1), nucleus (No1), encoded by PLC1 [YPL268W].
- ATP [nucleus] + 1-phosphatidyl-1D-myo-inositol (1-18:1, 2-18:1) [nucleus] + 0.00010028 prot_P39104 [cytoplasm] → ADP [nucleus] + H+ [nucleus] + 1-phosphatidyl-1D-myo-inositol 4-phosphate (1-18:1, 2-18:1) [nucleus]. phosphatidylinositol 4-kinase (1-18:1, 2-18:1), nucleus (No1), encoded by PIK1 [YNL267W].
- ATP [nucleus] + 1-phosphatidyl-1D-myo-inositol 4-phosphate (1-18:1, 2-18:1) [nucleus] + 0.00015525 prot_P38994 [cytoplasm] → ADP [nucleus] + H+ [nucleus] + 1-phosphatidyl-1D-myo-inositol 4,5-bisphosphate (1-18:1, 2-18:1) [nucleus]. PI 4-P 5-kinase (1-18:1, 2-18:1), nucleus (No1), encoded by MSS4 [YDR208W].
- H2O [nucleus] + 1-phosphatidyl-1D-myo-inositol 4,5-bisphosphate (1-18:1, 2-18:1) [nucleus] + 3.2023e-07 prot_P32383 [cytoplasm] → 1D-myo-inositol 1,4,5-trisphosphate [nucleus] + H+ [nucleus] + diglyceride (1-18:1, 2-18:1) [nucleus]. PI 4,5-P2 phospholipase C (1-18:1, 2-18:1), nucleus (No1), encoded by PLC1 [YPL268W].
- 1-phosphatidyl-1D-myo-inositol (1-16:0, 2-16:1) [vacuolar membrane] + ATP [vacuolar membrane] + 1.7361 prot_P22219 [cytoplasm] + 1.7361 prot_P22543 [cytoplasm] → H+ [vacuolar membrane] + ADP [vacuolar membrane] + 1-phosphatidyl-1D-myo-inositol 3-phosphate (1-16:0, 2-16:1) [vacuolar membrane]. phosphatidylinositol 3-kinase (1-16:0, 2-16:1), vacuolar membrane (No1), encoded by VPS15 [YBR097W] and VPS34 [YLR240W].
- ATP [vacuolar membrane] + 1-phosphatidyl-1D-myo-inositol 3-phosphate (1-16:0, 2-16:1) [vacuolar membrane] + 4.9781e-06 prot_P34756 [cytoplasm] → H+ [vacuolar membrane] + ADP [vacuolar membrane] + 1-phosphatidyl-1D-myo-inositol 3,5-bisphosphate (1-16:0, 2-16:1) [vacuolar membrane]. PI 3-P 5-kinase (1-16:0, 2-16:1), vacuolar membrane (No1), encoded by FAB1 [YFR019W].
- ATP [vacuolar membrane] + 1-phosphatidyl-1D-myo-inositol (1-16:1, 2-16:1) [vacuolar membrane] + 1.7361 prot_P22219 [cytoplasm] + 1.7361 prot_P22543 [cytoplasm] → H+ [vacuolar membrane] + ADP [vacuolar membrane] + 1-phosphatidyl-1D-myo-inositol 3-phosphate (1-16:1, 2-16:1) [vacuolar membrane]. phosphatidylinositol 3-kinase (1-16:1, 2-16:1), vacuolar membrane (No1), encoded by VPS15 [YBR097W] and VPS34 [YLR240W].
- ATP [vacuolar membrane] + 1-phosphatidyl-1D-myo-inositol 3-phosphate (1-16:1, 2-16:1) [vacuolar membrane] + 4.9781e-06 prot_P34756 [cytoplasm] → H+ [vacuolar membrane] + ADP [vacuolar membrane] + 1-phosphatidyl-1D-myo-inositol 3,5-bisphosphate (1-16:1, 2-16:1) [vacuolar membrane]. PI 3-P 5-kinase (1-16:1, 2-16:1), vacuolar membrane (No1), encoded by FAB1 [YFR019W].
- ATP [vacuolar membrane] + 1-phosphatidyl-1D-myo-inositol (1-18:0, 2-16:1) [vacuolar membrane] + 1.7361 prot_P22219 [cytoplasm] + 1.7361 prot_P22543 [cytoplasm] → H+ [vacuolar membrane] + ADP [vacuolar membrane] + 1-phosphatidyl-1D-myo-inositol 3-phosphate (1-18:0, 2-16:1) [vacuolar membrane]. phosphatidylinositol 3-kinase (1-18:0, 2-16:1), vacuolar membrane (No1), encoded by VPS15 [YBR097W] and VPS34 [YLR240W].
- ATP [vacuolar membrane] + 1-phosphatidyl-1D-myo-inositol 3-phosphate (1-18:0, 2-16:1) [vacuolar membrane] + 4.9781e-06 prot_P34756 [cytoplasm] → H+ [vacuolar membrane] + ADP [vacuolar membrane] + 1-phosphatidyl-1D-myo-inositol 3,5-bisphosphate (1-18:0, 2-16:1) [vacuolar membrane]. PI 3-P 5-kinase (1-18:0, 2-16:1), vacuolar membrane (No1), encoded by FAB1 [YFR019W].
- ATP [vacuolar membrane] + 1-phosphatidyl-1D-myo-inositol (1-18:1, 2-16:1) [vacuolar membrane] + 1.7361 prot_P22219 [cytoplasm] + 1.7361 prot_P22543 [cytoplasm] → H+ [vacuolar membrane] + ADP [vacuolar membrane] + 1-phosphatidyl-1D-myo-inositol 3-phosphate (1-18:1, 2-16:1) [vacuolar membrane]. phosphatidylinositol 3-kinase (1-18:1, 2-16:1), vacuolar membrane (No1), encoded by VPS15 [YBR097W] and VPS34 [YLR240W].
- ATP [vacuolar membrane] + 1-phosphatidyl-1D-myo-inositol 3-phosphate (1-18:1, 2-16:1) [vacuolar membrane] + 4.9781e-06 prot_P34756 [cytoplasm] → H+ [vacuolar membrane] + ADP [vacuolar membrane] + 1-phosphatidyl-1D-myo-inositol 3,5-bisphosphate (1-18:1, 2-16:1) [vacuolar membrane]. PI 3-P 5-kinase (1-18:1, 2-16:1), vacuolar membrane (No1), encoded by FAB1 [YFR019W].
- ATP [vacuolar membrane] + 1-phosphatidyl-1D-myo-inositol (1-16:0, 2-18:1) [vacuolar membrane] + 1.7361 prot_P22219 [cytoplasm] + 1.7361 prot_P22543 [cytoplasm] → H+ [vacuolar membrane] + ADP [vacuolar membrane] + 1-phosphatidyl-1D-myo-inositol 3-phosphate (1-16:0, 2-18:1) [vacuolar membrane]. phosphatidylinositol 3-kinase (1-16:0, 2-18:1), vacuolar membrane (No1), encoded by VPS15 [YBR097W] and VPS34 [YLR240W].
- ATP [vacuolar membrane] + 1-phosphatidyl-1D-myo-inositol 3-phosphate (1-16:0, 2-18:1) [vacuolar membrane] + 4.9781e-06 prot_P34756 [cytoplasm] → H+ [vacuolar membrane] + ADP [vacuolar membrane] + 1-phosphatidyl-1D-myo-inositol 3,5-bisphosphate (1-16:0, 2-18:1) [vacuolar membrane]. PI 3-P 5-kinase (1-16:0, 2-18:1), vacuolar membrane (No1), encoded by FAB1 [YFR019W].
- ATP [vacuolar membrane] + 1-phosphatidyl-1D-myo-inositol (1-16:1, 2-18:1) [vacuolar membrane] + 1.7361 prot_P22219 [cytoplasm] + 1.7361 prot_P22543 [cytoplasm] → H+ [vacuolar membrane] + ADP [vacuolar membrane] + 1-phosphatidyl-1D-myo-inositol 3-phosphate (1-16:1, 2-18:1) [vacuolar membrane]. phosphatidylinositol 3-kinase (1-16:1, 2-18:1), vacuolar membrane (No1), encoded by VPS15 [YBR097W] and VPS34 [YLR240W].
- ATP [vacuolar membrane] + 1-phosphatidyl-1D-myo-inositol 3-phosphate (1-16:1, 2-18:1) [vacuolar membrane] + 4.9781e-06 prot_P34756 [cytoplasm] → H+ [vacuolar membrane] + ADP [vacuolar membrane] + 1-phosphatidyl-1D-myo-inositol 3,5-bisphosphate (1-16:1, 2-18:1) [vacuolar membrane]. PI 3-P 5-kinase (1-16:1, 2-18:1), vacuolar membrane (No1), encoded by FAB1 [YFR019W].
- ATP [vacuolar membrane] + 1-phosphatidyl-1D-myo-inositol (1-18:0, 2-18:1) [vacuolar membrane] + 1.7361 prot_P22219 [cytoplasm] + 1.7361 prot_P22543 [cytoplasm] → H+ [vacuolar membrane] + ADP [vacuolar membrane] + 1-phosphatidyl-1D-myo-inositol 3-phosphate (1-18:0, 2-18:1) [vacuolar membrane]. phosphatidylinositol 3-kinase (1-18:0, 2-18:1), vacuolar membrane (No1), encoded by VPS15 [YBR097W] and VPS34 [YLR240W].
- ATP [vacuolar membrane] + 1-phosphatidyl-1D-myo-inositol 3-phosphate (1-18:0, 2-18:1) [vacuolar membrane] + 4.9781e-06 prot_P34756 [cytoplasm] → H+ [vacuolar membrane] + ADP [vacuolar membrane] + 1-phosphatidyl-1D-myo-inositol 3,5-bisphosphate (1-18:0, 2-18:1) [vacuolar membrane]. PI 3-P 5-kinase (1-18:0, 2-18:1), vacuolar membrane (No1), encoded by FAB1 [YFR019W].
- ATP [vacuolar membrane] + 1-phosphatidyl-1D-myo-inositol (1-18:1, 2-18:1) [vacuolar membrane] + 1.7361 prot_P22219 [cytoplasm] + 1.7361 prot_P22543 [cytoplasm] → H+ [vacuolar membrane] + ADP [vacuolar membrane] + 1-phosphatidyl-1D-myo-inositol 3-phosphate (1-18:1, 2-18:1) [vacuolar membrane]. phosphatidylinositol 3-kinase (1-18:1, 2-18:1), vacuolar membrane (No1), encoded by VPS15 [YBR097W] and VPS34 [YLR240W].
- ATP [vacuolar membrane] + 1-phosphatidyl-1D-myo-inositol 3-phosphate (1-18:1, 2-18:1) [vacuolar membrane] + 4.9781e-06 prot_P34756 [cytoplasm] → H+ [vacuolar membrane] + ADP [vacuolar membrane] + 1-phosphatidyl-1D-myo-inositol 3,5-bisphosphate (1-18:1, 2-18:1) [vacuolar membrane]. PI 3-P 5-kinase (1-18:1, 2-18:1), vacuolar membrane (No1), encoded by FAB1 [YFR019W].
- H2O + 1-phosphatidyl-1D-myo-inositol 4,5-bisphosphate (1-16:0, 2-16:1) + 3.2023e-07 prot_P32383 → H+ + diglyceride (1-16:0, 2-16:1) + 1D-myo-inositol 1,4,5-trisphosphate in the cytoplasm. PI 4,5-P2 phospholipase C (1-16:0, 2-16:1), cytoplasm (No1), encoded by PLC1 [YPL268W].
- H2O + 1-phosphatidyl-1D-myo-inositol 4,5-bisphosphate (1-16:1, 2-16:1) + 3.2023e-07 prot_P32383 → H+ + 1D-myo-inositol 1,4,5-trisphosphate + diglyceride (1-16:1, 2-16:1) in the cytoplasm. PI 4,5-P2 phospholipase C (1-16:1, 2-16:1), cytoplasm (No1), encoded by PLC1 [YPL268W].
- H2O + 1-phosphatidyl-1D-myo-inositol 4,5-bisphosphate (1-18:0, 2-16:1) + 3.2023e-07 prot_P32383 → H+ + 1D-myo-inositol 1,4,5-trisphosphate + diglyceride (1-18:0, 2-16:1) in the cytoplasm. PI 4,5-P2 phospholipase C (1-18:0, 2-16:1), cytoplasm (No1), encoded by PLC1 [YPL268W].
- H2O + 1-phosphatidyl-1D-myo-inositol 4,5-bisphosphate (1-18:1, 2-16:1) + 3.2023e-07 prot_P32383 → H+ + 1D-myo-inositol 1,4,5-trisphosphate + diglyceride (1-18:1, 2-16:1) in the cytoplasm. PI 4,5-P2 phospholipase C (1-18:1, 2-16:1), cytoplasm (No1), encoded by PLC1 [YPL268W].
- H2O + 1-phosphatidyl-1D-myo-inositol 4,5-bisphosphate (1-16:0, 2-18:1) + 3.2023e-07 prot_P32383 → H+ + 1D-myo-inositol 1,4,5-trisphosphate + diglyceride (1-16:0, 2-18:1) in the cytoplasm. PI 4,5-P2 phospholipase C (1-16:0, 2-18:1), cytoplasm (No1), encoded by PLC1 [YPL268W].
- H2O + 1-phosphatidyl-1D-myo-inositol 4,5-bisphosphate (1-16:1, 2-18:1) + 3.2023e-07 prot_P32383 → H+ + 1D-myo-inositol 1,4,5-trisphosphate + diglyceride (1-16:1, 2-18:1) in the cytoplasm. PI 4,5-P2 phospholipase C (1-16:1, 2-18:1), cytoplasm (No1), encoded by PLC1 [YPL268W].
- H2O + 1-phosphatidyl-1D-myo-inositol 4,5-bisphosphate (1-18:0, 2-18:1) + 3.2023e-07 prot_P32383 → H+ + 1D-myo-inositol 1,4,5-trisphosphate + diglyceride (1-18:0, 2-18:1) in the cytoplasm. PI 4,5-P2 phospholipase C (1-18:0, 2-18:1), cytoplasm (No1), encoded by PLC1 [YPL268W].
- H2O + 1-phosphatidyl-1D-myo-inositol 4,5-bisphosphate (1-18:1, 2-18:1) + 3.2023e-07 prot_P32383 → H+ + 1D-myo-inositol 1,4,5-trisphosphate + diglyceride (1-18:1, 2-18:1) in the cytoplasm. PI 4,5-P2 phospholipase C (1-18:1, 2-18:1), cytoplasm (No1), encoded by PLC1 [YPL268W].
- H2O [endoplasmic reticulum membrane] + 1-phosphatidyl-1D-myo-inositol 3-phosphate (1-16:0, 2-16:1) [endoplasmic reticulum membrane] + 3.3347e-07 prot_P32368 [cytoplasm] → phosphate [endoplasmic reticulum membrane] + 1-phosphatidyl-1D-myo-inositol (1-16:0, 2-16:1) [endoplasmic reticulum membrane]. PI 3-P phosphatase (1-16:0, 2-16:1), ER membrane (No1), encoded by SAC1 [YKL212W].
- H2O [endoplasmic reticulum membrane] + 1-phosphatidyl-1D-myo-inositol 3-phosphate (1-16:1, 2-16:1) [endoplasmic reticulum membrane] + 3.3347e-07 prot_P32368 [cytoplasm] → phosphate [endoplasmic reticulum membrane] + 1-phosphatidyl-1D-myo-inositol (1-16:1, 2-16:1) [endoplasmic reticulum membrane]. PI 3-P phosphatase (1-16:1, 2-16:1), ER membrane (No1), encoded by SAC1 [YKL212W].
- H2O [endoplasmic reticulum membrane] + 1-phosphatidyl-1D-myo-inositol 3-phosphate (1-18:0, 2-16:1) [endoplasmic reticulum membrane] + 3.3347e-07 prot_P32368 [cytoplasm] → phosphate [endoplasmic reticulum membrane] + 1-phosphatidyl-1D-myo-inositol (1-18:0, 2-16:1) [endoplasmic reticulum membrane]. PI 3-P phosphatase (1-18:0, 2-16:1), ER membrane (No1), encoded by SAC1 [YKL212W].
- H2O [endoplasmic reticulum membrane] + 1-phosphatidyl-1D-myo-inositol 3-phosphate (1-18:1, 2-16:1) [endoplasmic reticulum membrane] + 3.3347e-07 prot_P32368 [cytoplasm] → phosphate [endoplasmic reticulum membrane] + 1-phosphatidyl-1D-myo-inositol (1-18:1, 2-16:1) [endoplasmic reticulum membrane]. PI 3-P phosphatase (1-18:1, 2-16:1), ER membrane (No1), encoded by SAC1 [YKL212W].
- H2O [endoplasmic reticulum membrane] + 1-phosphatidyl-1D-myo-inositol 3-phosphate (1-16:0, 2-18:1) [endoplasmic reticulum membrane] + 3.3347e-07 prot_P32368 [cytoplasm] → phosphate [endoplasmic reticulum membrane] + 1-phosphatidyl-1D-myo-inositol (1-16:0, 2-18:1) [endoplasmic reticulum membrane]. PI 3-P phosphatase (1-16:0, 2-18:1), ER membrane (No1), encoded by SAC1 [YKL212W].
- H2O [endoplasmic reticulum membrane] + 1-phosphatidyl-1D-myo-inositol 3-phosphate (1-16:1, 2-18:1) [endoplasmic reticulum membrane] + 3.3347e-07 prot_P32368 [cytoplasm] → phosphate [endoplasmic reticulum membrane] + 1-phosphatidyl-1D-myo-inositol (1-16:1, 2-18:1) [endoplasmic reticulum membrane]. PI 3-P phosphatase (1-16:1, 2-18:1), ER membrane (No1), encoded by SAC1 [YKL212W].
- H2O [endoplasmic reticulum membrane] + 1-phosphatidyl-1D-myo-inositol 3-phosphate (1-18:0, 2-18:1) [endoplasmic reticulum membrane] + 3.3347e-07 prot_P32368 [cytoplasm] → phosphate [endoplasmic reticulum membrane] + 1-phosphatidyl-1D-myo-inositol (1-18:0, 2-18:1) [endoplasmic reticulum membrane]. PI 3-P phosphatase (1-18:0, 2-18:1), ER membrane (No1), encoded by SAC1 [YKL212W].
- H2O [endoplasmic reticulum membrane] + 1-phosphatidyl-1D-myo-inositol 3-phosphate (1-18:1, 2-18:1) [endoplasmic reticulum membrane] + 3.3347e-07 prot_P32368 [cytoplasm] → phosphate [endoplasmic reticulum membrane] + 1-phosphatidyl-1D-myo-inositol (1-18:1, 2-18:1) [endoplasmic reticulum membrane]. PI 3-P phosphatase (1-18:1, 2-18:1), ER membrane (No1), encoded by SAC1 [YKL212W].
- H2O [Golgi membrane] + 1-phosphatidyl-1D-myo-inositol 3-phosphate (1-16:0, 2-16:1) [Golgi membrane] + 3.3347e-07 prot_P32368 [cytoplasm] → phosphate [Golgi membrane] + 1-phosphatidyl-1D-myo-inositol (1-16:0, 2-16:1) [Golgi membrane]. PI 3-P phosphatase (1-16:0, 2-16:1), Golgi membrane (No1), encoded by SAC1 [YKL212W].
- 1-phosphatidyl-1D-myo-inositol (1-16:0, 2-16:1) [Golgi membrane] + ATP [Golgi membrane] + 0.00010028 prot_P39104 [cytoplasm] + 0.00010028 prot_Q06389 [cytoplasm] → H+ [Golgi membrane] + ADP [Golgi membrane] + 1-phosphatidyl-1D-myo-inositol 4-phosphate (1-16:0, 2-16:1) [Golgi membrane]. phosphatidylinositol 4-kinase (1-16:0, 2-16:1), Golgi membrane (No1), encoded by FRQ1 [YDR373W] and PIK1 [YNL267W].
- H2O [Golgi membrane] + 1-phosphatidyl-1D-myo-inositol 4-phosphate (1-16:0, 2-16:1) [Golgi membrane] + 3.3347e-07 prot_P32368 [cytoplasm] → phosphate [Golgi membrane] + 1-phosphatidyl-1D-myo-inositol (1-16:0, 2-16:1) [Golgi membrane]. PI 4-P phosphatase (1-16:0, 2-16:1), Golgi membrane (No1), encoded by SAC1 [YKL212W].
- H2O [Golgi membrane] + 1-phosphatidyl-1D-myo-inositol 3-phosphate (1-16:1, 2-16:1) [Golgi membrane] + 3.3347e-07 prot_P32368 [cytoplasm] → phosphate [Golgi membrane] + 1-phosphatidyl-1D-myo-inositol (1-16:1, 2-16:1) [Golgi membrane]. PI 3-P phosphatase (1-16:1, 2-16:1), Golgi membrane (No1), encoded by SAC1 [YKL212W].
- ATP [Golgi membrane] + 1-phosphatidyl-1D-myo-inositol (1-16:1, 2-16:1) [Golgi membrane] + 0.00010028 prot_P39104 [cytoplasm] + 0.00010028 prot_Q06389 [cytoplasm] → H+ [Golgi membrane] + ADP [Golgi membrane] + 1-phosphatidyl-1D-myo-inositol 4-phosphate (1-16:1, 2-16:1) [Golgi membrane]. phosphatidylinositol 4-kinase (1-16:1, 2-16:1), Golgi membrane (No1), encoded by FRQ1 [YDR373W] and PIK1 [YNL267W].
- H2O [Golgi membrane] + 1-phosphatidyl-1D-myo-inositol 4-phosphate (1-16:1, 2-16:1) [Golgi membrane] + 3.3347e-07 prot_P32368 [cytoplasm] → phosphate [Golgi membrane] + 1-phosphatidyl-1D-myo-inositol (1-16:1, 2-16:1) [Golgi membrane]. PI 4-P phosphatase (1-16:1, 2-16:1), Golgi membrane (No1), encoded by SAC1 [YKL212W].
- H2O [Golgi membrane] + 1-phosphatidyl-1D-myo-inositol 3-phosphate (1-18:0, 2-16:1) [Golgi membrane] + 3.3347e-07 prot_P32368 [cytoplasm] → phosphate [Golgi membrane] + 1-phosphatidyl-1D-myo-inositol (1-18:0, 2-16:1) [Golgi membrane]. PI 3-P phosphatase (1-18:0, 2-16:1), Golgi membrane (No1), encoded by SAC1 [YKL212W].
- ATP [Golgi membrane] + 1-phosphatidyl-1D-myo-inositol (1-18:0, 2-16:1) [Golgi membrane] + 0.00010028 prot_P39104 [cytoplasm] + 0.00010028 prot_Q06389 [cytoplasm] → H+ [Golgi membrane] + ADP [Golgi membrane] + 1-phosphatidyl-1D-myo-inositol 4-phosphate (1-18:0, 2-16:1) [Golgi membrane]. phosphatidylinositol 4-kinase (1-18:0, 2-16:1), Golgi membrane (No1), encoded by FRQ1 [YDR373W] and PIK1 [YNL267W].
- H2O [Golgi membrane] + 1-phosphatidyl-1D-myo-inositol 4-phosphate (1-18:0, 2-16:1) [Golgi membrane] + 3.3347e-07 prot_P32368 [cytoplasm] → phosphate [Golgi membrane] + 1-phosphatidyl-1D-myo-inositol (1-18:0, 2-16:1) [Golgi membrane]. PI 4-P phosphatase (1-18:0, 2-16:1), Golgi membrane (No1), encoded by SAC1 [YKL212W].
- H2O [Golgi membrane] + 1-phosphatidyl-1D-myo-inositol 3-phosphate (1-18:1, 2-16:1) [Golgi membrane] + 3.3347e-07 prot_P32368 [cytoplasm] → phosphate [Golgi membrane] + 1-phosphatidyl-1D-myo-inositol (1-18:1, 2-16:1) [Golgi membrane]. PI 3-P phosphatase (1-18:1, 2-16:1), Golgi membrane (No1), encoded by SAC1 [YKL212W].
- ATP [Golgi membrane] + 1-phosphatidyl-1D-myo-inositol (1-18:1, 2-16:1) [Golgi membrane] + 0.00010028 prot_P39104 [cytoplasm] + 0.00010028 prot_Q06389 [cytoplasm] → H+ [Golgi membrane] + ADP [Golgi membrane] + 1-phosphatidyl-1D-myo-inositol 4-phosphate (1-18:1, 2-16:1) [Golgi membrane]. phosphatidylinositol 4-kinase (1-18:1, 2-16:1), Golgi membrane (No1), encoded by FRQ1 [YDR373W] and PIK1 [YNL267W].
- H2O [Golgi membrane] + 1-phosphatidyl-1D-myo-inositol 4-phosphate (1-18:1, 2-16:1) [Golgi membrane] + 3.3347e-07 prot_P32368 [cytoplasm] → phosphate [Golgi membrane] + 1-phosphatidyl-1D-myo-inositol (1-18:1, 2-16:1) [Golgi membrane]. PI 4-P phosphatase (1-18:1, 2-16:1), Golgi membrane (No1), encoded by SAC1 [YKL212W].
- H2O [Golgi membrane] + 1-phosphatidyl-1D-myo-inositol 3-phosphate (1-16:0, 2-18:1) [Golgi membrane] + 3.3347e-07 prot_P32368 [cytoplasm] → phosphate [Golgi membrane] + 1-phosphatidyl-1D-myo-inositol (1-16:0, 2-18:1) [Golgi membrane]. PI 3-P phosphatase (1-16:0, 2-18:1), Golgi membrane (No1), encoded by SAC1 [YKL212W].
- ATP [Golgi membrane] + 1-phosphatidyl-1D-myo-inositol (1-16:0, 2-18:1) [Golgi membrane] + 0.00010028 prot_P39104 [cytoplasm] + 0.00010028 prot_Q06389 [cytoplasm] → H+ [Golgi membrane] + ADP [Golgi membrane] + 1-phosphatidyl-1D-myo-inositol 4-phosphate (1-16:0, 2-18:1) [Golgi membrane]. phosphatidylinositol 4-kinase (1-16:0, 2-18:1), Golgi membrane (No1), encoded by FRQ1 [YDR373W] and PIK1 [YNL267W].
- H2O [Golgi membrane] + 1-phosphatidyl-1D-myo-inositol 4-phosphate (1-16:0, 2-18:1) [Golgi membrane] + 3.3347e-07 prot_P32368 [cytoplasm] → phosphate [Golgi membrane] + 1-phosphatidyl-1D-myo-inositol (1-16:0, 2-18:1) [Golgi membrane]. PI 4-P phosphatase (1-16:0, 2-18:1), Golgi membrane (No1), encoded by SAC1 [YKL212W].
- H2O [Golgi membrane] + 1-phosphatidyl-1D-myo-inositol 3-phosphate (1-16:1, 2-18:1) [Golgi membrane] + 3.3347e-07 prot_P32368 [cytoplasm] → phosphate [Golgi membrane] + 1-phosphatidyl-1D-myo-inositol (1-16:1, 2-18:1) [Golgi membrane]. PI 3-P phosphatase (1-16:1, 2-18:1), Golgi membrane (No1), encoded by SAC1 [YKL212W].
- ATP [Golgi membrane] + 1-phosphatidyl-1D-myo-inositol (1-16:1, 2-18:1) [Golgi membrane] + 0.00010028 prot_P39104 [cytoplasm] + 0.00010028 prot_Q06389 [cytoplasm] → H+ [Golgi membrane] + ADP [Golgi membrane] + 1-phosphatidyl-1D-myo-inositol 4-phosphate (1-16:1, 2-18:1) [Golgi membrane]. phosphatidylinositol 4-kinase (1-16:1, 2-18:1), Golgi membrane (No1), encoded by FRQ1 [YDR373W] and PIK1 [YNL267W].
- H2O [Golgi membrane] + 1-phosphatidyl-1D-myo-inositol 4-phosphate (1-16:1, 2-18:1) [Golgi membrane] + 3.3347e-07 prot_P32368 [cytoplasm] → phosphate [Golgi membrane] + 1-phosphatidyl-1D-myo-inositol (1-16:1, 2-18:1) [Golgi membrane]. PI 4-P phosphatase (1-16:1, 2-18:1), Golgi membrane (No1), encoded by SAC1 [YKL212W].
- H2O [Golgi membrane] + 1-phosphatidyl-1D-myo-inositol 3-phosphate (1-18:0, 2-18:1) [Golgi membrane] + 3.3347e-07 prot_P32368 [cytoplasm] → phosphate [Golgi membrane] + 1-phosphatidyl-1D-myo-inositol (1-18:0, 2-18:1) [Golgi membrane]. PI 3-P phosphatase (1-18:0, 2-18:1), Golgi membrane (No1), encoded by SAC1 [YKL212W].
- ATP [Golgi membrane] + 1-phosphatidyl-1D-myo-inositol (1-18:0, 2-18:1) [Golgi membrane] + 0.00010028 prot_P39104 [cytoplasm] + 0.00010028 prot_Q06389 [cytoplasm] → H+ [Golgi membrane] + ADP [Golgi membrane] + 1-phosphatidyl-1D-myo-inositol 4-phosphate (1-18:0, 2-18:1) [Golgi membrane]. phosphatidylinositol 4-kinase (1-18:0, 2-18:1), Golgi membrane (No1), encoded by FRQ1 [YDR373W] and PIK1 [YNL267W].
- H2O [Golgi membrane] + 1-phosphatidyl-1D-myo-inositol 4-phosphate (1-18:0, 2-18:1) [Golgi membrane] + 3.3347e-07 prot_P32368 [cytoplasm] → phosphate [Golgi membrane] + 1-phosphatidyl-1D-myo-inositol (1-18:0, 2-18:1) [Golgi membrane]. PI 4-P phosphatase (1-18:0, 2-18:1), Golgi membrane (No1), encoded by SAC1 [YKL212W].
- H2O [Golgi membrane] + 1-phosphatidyl-1D-myo-inositol 3-phosphate (1-18:1, 2-18:1) [Golgi membrane] + 3.3347e-07 prot_P32368 [cytoplasm] → phosphate [Golgi membrane] + 1-phosphatidyl-1D-myo-inositol (1-18:1, 2-18:1) [Golgi membrane]. PI 3-P phosphatase (1-18:1, 2-18:1), Golgi membrane (No1), encoded by SAC1 [YKL212W].
- ATP [Golgi membrane] + 1-phosphatidyl-1D-myo-inositol (1-18:1, 2-18:1) [Golgi membrane] + 0.00010028 prot_P39104 [cytoplasm] + 0.00010028 prot_Q06389 [cytoplasm] → H+ [Golgi membrane] + ADP [Golgi membrane] + 1-phosphatidyl-1D-myo-inositol 4-phosphate (1-18:1, 2-18:1) [Golgi membrane]. phosphatidylinositol 4-kinase (1-18:1, 2-18:1), Golgi membrane (No1), encoded by FRQ1 [YDR373W] and PIK1 [YNL267W].
- H2O [Golgi membrane] + 1-phosphatidyl-1D-myo-inositol 4-phosphate (1-18:1, 2-18:1) [Golgi membrane] + 3.3347e-07 prot_P32368 [cytoplasm] → phosphate [Golgi membrane] + 1-phosphatidyl-1D-myo-inositol (1-18:1, 2-18:1) [Golgi membrane]. PI 4-P phosphatase (1-18:1, 2-18:1), Golgi membrane (No1), encoded by SAC1 [YKL212W].
- H2O + 1-phosphatidyl-1D-myo-inositol 3,5-bisphosphate (1-16:0, 2-16:1) → pmet_r_3176 in the cell envelope. PI 3,5-P2 phosphatase (1-16:0, 2-16:1), cell envelope (arm), encoded by INP52 [YNL106C] or INP53 [YOR109W].
- 2.5253e-05 prot_P50942 [cytoplasm] + pmet_r_3176 [cell envelope] → 1-phosphatidyl-1D-myo-inositol 3-phosphate (1-16:0, 2-16:1) [cell envelope] + phosphate [cell envelope]. PI 3,5-P2 phosphatase (1-16:0, 2-16:1), cell envelope (No1), encoded by INP52 [YNL106C].
- H2O + 1-phosphatidyl-1D-myo-inositol 3-phosphate (1-16:0, 2-16:1) → pmet_r_3112 in the cell envelope. PI 3-P phosphatase (1-16:0, 2-16:1), cell envelope (arm), encoded by INP52 [YNL106C] or INP53 [YOR109W].
- pmet_r_3112 [cell envelope] + 2.5253e-05 prot_P50942 [cytoplasm] → 1-phosphatidyl-1D-myo-inositol (1-16:0, 2-16:1) [cell envelope] + phosphate [cell envelope]. PI 3-P phosphatase (1-16:0, 2-16:1), cell envelope (No1), encoded by INP52 [YNL106C].
- ATP + 1-phosphatidyl-1D-myo-inositol (1-16:0, 2-16:1) → pmet_r_2820 in the cell envelope. phosphatidylinositol 4-kinase (1-16:0, 2-16:1), cell envelope (arm), encoded by LSB6 [YJL100W] or STT4 [YLR305C].
- pmet_r_2820 [cell envelope] + 0.00010028 prot_P42951 [cytoplasm] → H+ [cell envelope] + ADP [cell envelope] + 1-phosphatidyl-1D-myo-inositol 4-phosphate (1-16:0, 2-16:1) [cell envelope]. phosphatidylinositol 4-kinase (1-16:0, 2-16:1), cell envelope (No1), encoded by LSB6 [YJL100W].
- ATP [cell envelope] + 1-phosphatidyl-1D-myo-inositol 4-phosphate (1-16:0, 2-16:1) [cell envelope] + 0.00015525 prot_P38994 [cytoplasm] → H+ [cell envelope] + ADP [cell envelope] + 1-phosphatidyl-1D-myo-inositol 4,5-bisphosphate (1-16:0, 2-16:1) [cell envelope]. PI 4-P 5-kinase (1-16:0, 2-16:1), cell envelope (No1), encoded by MSS4 [YDR208W].
- 1-phosphatidyl-1D-myo-inositol 4,5-bisphosphate (1-16:0, 2-16:1) + H2O → pmet_r_3192 in the cell envelope. PI 4,5-P2 phosphatase (1-16:0, 2-16:1), cell envelope (arm), encoded by INP51 [YIL002C] or INP52 [YNL106C] or INP53 [YOR109W].
- pmet_r_3192 [cell envelope] + 2.5253e-05 prot_P40559 [cytoplasm] → 1-phosphatidyl-1D-myo-inositol 4-phosphate (1-16:0, 2-16:1) [cell envelope] + phosphate [cell envelope]. PI 4,5-P2 phosphatase (1-16:0, 2-16:1), cell envelope (No1), encoded by INP51 [YIL002C].
- 1-phosphatidyl-1D-myo-inositol 4-phosphate (1-16:0, 2-16:1) + H2O → pmet_r_3144 in the cell envelope. PI 4-P phosphatase (1-16:0, 2-16:1), cell envelope (arm), encoded by INP52 [YNL106C] or INP53 [YOR109W].
- 2.5253e-05 prot_P50942 [cytoplasm] + pmet_r_3144 [cell envelope] → 1-phosphatidyl-1D-myo-inositol (1-16:0, 2-16:1) [cell envelope] + phosphate [cell envelope]. PI 4-P phosphatase (1-16:0, 2-16:1), cell envelope (No1), encoded by INP52 [YNL106C].
- 2.5253e-05 prot_Q12271 [cytoplasm] + pmet_r_3144 [cell envelope] → 1-phosphatidyl-1D-myo-inositol (1-16:0, 2-16:1) [cell envelope] + phosphate [cell envelope]. PI 4-P phosphatase (1-16:0, 2-16:1), cell envelope (No2), encoded by INP53 [YOR109W].
- 2.5253e-05 prot_P50942 [cytoplasm] + pmet_r_3192 [cell envelope] → 1-phosphatidyl-1D-myo-inositol 4-phosphate (1-16:0, 2-16:1) [cell envelope] + phosphate [cell envelope]. PI 4,5-P2 phosphatase (1-16:0, 2-16:1), cell envelope (No2), encoded by INP52 [YNL106C].
- 2.5253e-05 prot_Q12271 [cytoplasm] + pmet_r_3192 [cell envelope] → 1-phosphatidyl-1D-myo-inositol 4-phosphate (1-16:0, 2-16:1) [cell envelope] + phosphate [cell envelope]. PI 4,5-P2 phosphatase (1-16:0, 2-16:1), cell envelope (No3), encoded by INP53 [YOR109W].
- pmet_r_2820 [cell envelope] + 0.00010028 prot_P37297 [cytoplasm] → H+ [cell envelope] + ADP [cell envelope] + 1-phosphatidyl-1D-myo-inositol 4-phosphate (1-16:0, 2-16:1) [cell envelope]. phosphatidylinositol 4-kinase (1-16:0, 2-16:1), cell envelope (No2), encoded by STT4 [YLR305C].
- pmet_r_3112 [cell envelope] + 2.5253e-05 prot_Q12271 [cytoplasm] → 1-phosphatidyl-1D-myo-inositol (1-16:0, 2-16:1) [cell envelope] + phosphate [cell envelope]. PI 3-P phosphatase (1-16:0, 2-16:1), cell envelope (No2), encoded by INP53 [YOR109W].

Subsystem: Phosphatidylinositol signaling system